Pathway: Lysosome - Stenotrophomonas sp. 169
KEGG pathway steq04142
Organism: Stenotrophomonas sp. 169 (Prokaryotes > Bacteria > other Gammaproteobacteria > Stenotrophomonas)
Derived from the reference map by orthology, which does not show that the pathway is active here.
Only part of this genome's gene assignments is listed here.
Class: Cellular Processes > Transport and catabolism

[Genes]
* ICJ04_10355: glycoside hydrolase family 2 protein [K01192; EC 3.2.1.25]
* ICJ04_08720: N(4)-(beta-N-acetylglucosaminyl)-L-asparaginase [K01444; EC 3.5.1.26]
* ICJ04_03500: family 20 glycosylhydrolase [K12373; EC 3.2.1.52]
